One subsystem of Shewanella_SEED_model (YongNie-PKU/GSMM-models), a genome-scale metabolic model of an organism or community that the file does not name: 15 reactions and 16 genes.
The model file names no subsystems; reactions are grouped by the subsystem or pathway that their identifiers have in BiGG, VMH, KEGG or MetaCyc, so a group may be only a fragment of its pathway.

reaction | equation | compartment | EC | gene rule | PMID
5 6 7 8 tetrahydrobiopterin NAD plus oxidoreductase | NADH + H+ + Dihydrobiopterin ⇌ NAD + Tetrahydrobiopterin | cytosol_0 | 1.5.1.34, 1.6.99.7 | ABI40132.1 | -
5 6 7 8 tetrahydrobiopterin NADP plus oxidoreductase | NADPH + H+ + Dihydrobiopterin ⇌ NADP + Tetrahydrobiopterin | cytosol_0 | 1.5.1.34 | ABI40132.1 | -
chorismate:L-glutamine aminotransferase | L-Glutamine + Chorismate ⇌ L-Glutamate + ADC | cytosol_0 | 2.6.1.85 | ABI37687.1 or ABI38539.1 or ABI39198.1 | -
7,8-dihydropteroate:L-glutamate ligase (ADP-forming) | ATP + L-Glutamate + Dihydropteroate → ADP + Phosphate + H+ + Dihydrofolate | cytosol_0 | 6.3.2.12, 6.3.2.17 | ABI38505.1 and ABI38505.1 | -
Tetrahydrofolate:L-glutamate gamma-ligase (ADP-forming) | ATP + L-Glutamate + Tetrahydrofolate → ADP + Phosphate + H+ + THF-L-glutamate | cytosol_0 | 6.3.2.17 | ABI38505.1 and ABI38505.1 | -
4-amino-4-deoxychorismate pyruvate-lyase | ADC → Pyruvate + H+ + ABEE | cytosol_0 | 4.1.3.38 | ABI38735.1 | -
2 amino 4 hydroxy 6 hydroxymethyl 7 8 dihydropteridine diphosphate 4 aminobenzoate 2 amino 4 hydroxydihydropteridine 6 methenyltransferase | ABEE + 2-Amino-4-hydroxy-6-hydroxymethyl-7-8-dihydropteridinediphosphate → PPi + H+ + Dihydropteroate | cytosol_0 | 2.5.1.15 | ABI38100.1 or ABI38996.1 | -
2 amino 4 hydroxy 6 hydroxymethyl 7 8 dihydropteridine 4 aminobenzoate 2 amino 4 hydroxydihydropteridine 6 methenyltransferase | ABEE + 6-hydroxymethyl dihydropterin ⇌ H2O + Dihydropteroate | cytosol_0 | 2.5.1.15 | ABI38100.1 or ABI38996.1 | -
GTP 8 9 hydrolase | H2O + GTP → Formamidopyrimidine nucleoside triphosphate | cytosol_0 | 3.5.4.16 | ABI40666.1 | -
formamidopyrimidine nucleoside triphosphate amidohydrolase | H2O + Formamidopyrimidine nucleoside triphosphate ⇌ Formate + H+ + 2,5-Diaminopyrimidine nucleoside triphosphate | cytosol_0 | 3.5.4.16 | ABI40666.1 | -
2 5 Diaminopyrimidine nucleoside triphosphate mutase | 2,5-Diaminopyrimidine nucleoside triphosphate ⇌ 2,5-Diamino-6-(5'-triphosphoryl-3',4'-trihydroxy-2'-oxopentyl)- amino-4-oxopyrimidine | cytosol_0 | 3.5.4.16 | ABI40666.1 | -
2 Amino 4 hydroxy 6 erythro 1 2 3 trihydroxypropyl dihydropteridine triphosphate hydrolase | 2,5-Diamino-6-(5'-triphosphoryl-3',4'-trihydroxy-2'-oxopentyl)- amino-4-oxopyrimidine → H2O + 7,8-Dihydroneopterin 3'-triphosphate | cytosol_0 | 3.5.4.16 | ABI40666.1 | -
2 Amino 4 hydroxy 6 erythro 1 2 3 trihydroxypropyl dihydropteridine triphosphate phosphohydrolase alkaline optimum | 3 H2O + 7,8-Dihydroneopterin 3'-triphosphate → 3 Phosphate + 3 H+ + Dihydroneopterin | cytosol_0 | 3.1.3.1 | ABI40435.1 or ABI40436.1 or ABI38826.1 or ABI37768.1 | -
2 amino 4 hydroxy 6 D erythro 1 2 3 trihydroxypropyl 7 8 dihydropteridine glycolaldehyde lyase | Dihydroneopterin ⇌ Glycolaldehyde + 6-hydroxymethyl dihydropterin | cytosol_0 | 4.1.2.25 | ABI39973.1 | -
ATP 2 amino 4 hydroxy 6 hydroxymethyl 7 8 dihydropteridine 6 pyrophosphotransferase | ATP + 6-hydroxymethyl dihydropterin ⇌ AMP + H+ + 2-Amino-4-hydroxy-6-hydroxymethyl-7-8-dihydropteridinediphosphate | cytosol_0 | 2.7.6.3 | ABI37807.1 or ABI39972.1 | -

Subsystem: Folate biosynthesis